Reactions with no subsystem in Chlamydia pneumoniae J138
Subsystem of 138677.3 (emmamglass/PATHGENN), a genome-scale metabolic model of Chlamydia pneumoniae J138. It holds 71 reactions and 36 genes.
The model names genes by KEGG entries, such as cpn:CPn0548. These are probably homologs, not this organism's own genes.

1. Hydrogen Sulfide Nadp Oxidoreductase (rxn31408_c)
   NADP + H2S + 3 H2O <=> NADPH + Sulfite + 5 H+  (cytosol)
   Genes: cpn:CPn0548 or rpc:RPC_0660

2. [enzyme]-S-sulfanylcysteine:tRNA-uridine sulfurtransferase(ATP-hydrolysing) (rxn14132_c), EC 2.8.1.4
   tRNA uridine + C15812 + ATP <=> tRNA containing s2U + AMP + C15811 + PPi  (cytosol)
   Genes: cpn:CPn0438

3. N-Acetylmuramoyl-Ala amidohydrolase (rxn02875_c), EC 3.5.1.28
   N-Acetylmuramoyl-Ala + H2O <=> N-Acetyl-D-muramoate + L-Alanine  (cytosol)
   Genes: bcoh:BC6307_11290 or thet:F1847_00260 or bcy:Bcer98_3768 or anm:GFC28_3580 or cpj:amiA or gtk:GT3570_06365

4. Protein biosynthesis (protein_rxn)
   0.5 L-Asparagine + 0.05 L-Tryptophan + 0.5 L-Alanine + 0.25 L-Arginine + 0.5 L-Aspartate + 0.05 L-Cysteine + 0.25 L-Glutamine + 0.5 L-Glutamate + 0.5 Glycine + 0.05 L-Histidine + 0.5 L-Isoleucine + 0.5 L-Leucine + 0.5 L-Lysine + 0.25 L-Methionine + 0.5 L-Phenylalanine + 0.25 L-Proline + 0.5 L-Serine + 0.5 L-Threonine + 0.25 L-Tyrosine + 0.5 L-Valine + H2O + 20 ATP => Protein biosynthesis + 20 ADP + 20 Phosphate  (cytosol)

5. Biomass Reaction (biomass_GmNeg)
   0.4 Protein biosynthesis + 0.15 RNA transcription + 0.05 DNA replication + 0.05 Lipid + 0.2 Cofactor Pool + 20 H2O + 20 ATP => Biomass + 20 ADP + 20 Phosphate  (cytosol)

6. ATP:adenylylsulfate 3'-phosphotransferase (rxn03372_c), EC 2.7.1.25
   Adenylylselenate + ATP <=> 3'-Phosphoadenylylselenate + ADP + H+  (cytosol)
   Genes: gox:GOX0926 or fer:FNB15_04195 or nio:NITINOP_1277

7. 3'(2'),5'-BISPHOSPHATE-NUCLEOTIDASE-RXN (rxn32810_c), EC 3.1.3.7
   Adenosine 3-5-bisphosphate + H2O => Phosphate + AMP  (cytosol)
   Genes: kst:KSMBR1_2007 or cpj:cysQ or dal:Dalk_2742

8. Protein N6 Octanoyl Lysine Sulfur Sulfurtransferase (rxn31528_c)
   S-Adenosyl-L-methionine + 2 S + Protein N6-(octanoyl)lysine <=> L-Methionine + 5'-Deoxyadenosine + Protein N6-(lipoyl)lysine + H+  (cytosol)
   Genes: cpn:CPn0832

9. 4-(phosphonooxy)threonine:NAD oxidoreductase (rxn11663_c), EC 1.1.1.262
   NAD + 4-(Phosphonooxy)-threonine => NADH + CO2 + 3-Amino-2-oxopropyl phosphate  (cytosol)
   Genes: rhj:HZY79_12550

10. 1.3.1.10-RXN (rxn37889_c), EC 1.3.1.104, 1.3.1.39
   Acyl-[acyl-carrier protein] + NADP <=> trans-2,3-Dehydroacyl-[acyl-carrier protein] + NADPH + H+  (cytosol)
   Genes: cpn:CPn0406

11. Aconitate Hydratase, Glyoxysome (rxn35518_c), EC 4.2.1.3
   Citrate <=> Isocitrate  (cytosol)
   Genes: hyf:DTO96_101282

12. Monocarboxylic acid amide amidohydrolase (rxn06522_c), EC 3.5.1.4
   Monocarboxylic acid amide + H2O <=> NH3 + Carboxylic acid  (cytosol)
   Genes: lagg:B0E33_10030

13. Pled (rxn26310_c), EC 2.7.7.65
   2 GTP <=> cdiGMP + 2 PPi + 2 H+  (cytosol)
   Genes: pcay:FRD00_14370

14. tRNA containing 5-carboxymethylaminomethyl-2-thiouridine:oxygenoxidoreductase (rxn13976_c), EC 1.5.3.-
   tRNA containing cnm5s2U + H2O + O2 <=> H2O2 + Glyoxalate + tRNA containing 5-aminomethyl-2-thiouridine  (cytosol)
   Genes: rmg:Rhom172_0772

15. S-adenosyl-L-methionine:tRNA 5-methylaminomethyl-2-thiouridinemethyltransferase (rxn14216_c), EC 2.1.1.61
   tRNA containing 5-aminomethyl-2-thiouridine + S-Adenosyl-L-methionine <=> tRNA containing 5-methylaminomethyl-2-thiouridylate + S-Adenosyl-homocysteine + H+  (cytosol)
   Genes: rmg:Rhom172_0772

16. CTP:tRNA cytidylyltransferase (rxn16221_c), EC 2.7.7.72
   tRNA with a 3' cytidine + CTP <=> tRNA with a 3' CC + PPi + H+  (cytosol)
   Genes: mkc:kam1_162

17. ATP:tRNA adenylyltransferase (rxn16223_c), EC 2.7.7.72
   tRNA with a 3' CC + ATP <=> tRNA with a 3' CCA end + PPi + H+  (cytosol)
   Genes: mkc:kam1_162

18. Glucose 6-Phosphate Dehydrogenase (G6P-A) (rxn35355_c), EC 1.1.1.49
   NADP + 6-O-phosphonato-alpha-D-glucopyranose <=> NADPH + H+ + 6-phospho-D-glucono-1-5-lactone  (cytosol)
   Genes: cpn:CPn0238

19. L-Phenylalanine,Tetrahydrobiopterin:Oxygen Oxidoreductase(4-Hydroxylating) (rxn04989_c), EC 1.14.16.1
   O2 + L-Phenylalanine + Tetrahydrobiopterin => 4a-Hydroxytetrahydrobiopterin + L-Tyrosine  (cytosol)
   Genes: ccz:CCALI_01261

20. thiazole phosphate synthesis (rxn09310_c)
   ATP + L-Tyrosine + L-Cysteine + 1-deoxy-D-xylulose5-phosphate => 4-Hydroxy-benzylalcohol + H2O + CO2 + PPi + AMP + L-Alanine + 2 H+ + 4-Methyl-5--2-phosphoethyl-thiazole  (cytosol)

21. 4-hydroxy-benzyl-alcohol dehydrogenase (rxn12239_c)
   NAD + 4-Hydroxy-benzylalcohol => NADH + H+ + p-Hydroxybenzaldehyde  (cytosol)

22. Dihydrolipoamide Dehydrogenase (rxn38078_c), EC 1.8.1.4
   NAD + Dihydrolipoamide <=> NADH + H+ + Lipoamide  (cytosol)
   Genes: cpn:CPn0833

23. 3-Methyl-2-Oxobutanoate:Lipoamide Oxidoreductase(Decarboxylating And Acceptor-2-Methylpropanoylating) (rxn30541_c), EC 1.2.4.4
   3-Methyl-2-oxobutanoate + Lipoamide + H+ => S-(2-Methylpropionyl)-dihydrolipoamide + CO2  (cytosol)
   Genes: cpn:CPn0033 or sta:STHERM_c19760

24. 2-oxoisovalerate dehydrogenase, putative / 3-methyl-2-oxobutanoate dehydrogenase, putative / branched-chain alpha-keto acid dehydrogenase E1 alpha subunit, putative (rxn31250_c), EC 1.2.4.4
   2-Oxo-3-methylvalerate + H+ + Lipoamide <=> S-(2-Methylbutanoyl)-dihydrolipoamide + CO2  (cytosol)
   Genes: cpn:CPn0033 or sta:STHERM_c19760

25. PYRUVATEDECARB-RXN (rxn38276_c), EC 1.2.4.1
   Pyruvate + H+ + Lipoamide => CO2 + S-Acetyldihydrolipoamide  (cytosol)
   Genes: cpn:CPn0304 or cpn:CPn0305

26. tRNA-guanine:queuine tRNA-ribosyltransferase (rxn06485_c), EC 2.4.2.29
   Base Q + tRNA guanine <=> tRNA queuine + Guanine  (cytosol)
   Genes: cpn:CPn0219

27. UDP-N-acetyl-D-glucosamine:protein-O-beta-N-acetyl-D-glucosaminyl transferase (rxn16520_c), EC 2.4.1.255
   [Protein]-L-serine + UDP-N-acetylglucosamine <=> [Protein]-3-O-(N-acetyl-D-glucosaminyl)-L-serine + UDP  (cytosol)
   Genes: aba:Acid345_4728

28. N,N'-diacetylchitobiose:phosphate N-acetyl-D-glucosaminyltransferase (rxn16785_c), EC 2.4.1.280
   Phosphate + Chitobiose => N-Acetyl-beta-D-glucosamine + 2-acetamido-2-deoxy-1-O-phosphonato-alpha-D-glucopyranose  (cytosol)

29. ATP:N-acetyl-D-glucosamine 1-phosphotransferase (rxn15882_c), EC 2.7.1.162
   N-Acetyl-beta-D-glucosamine + ATP <=> 2-acetamido-2-deoxy-1-O-phosphonato-alpha-D-glucopyranose + ADP + H+  (cytosol)
   Genes: aua:M673_00105

30. NAD kinase (dTTP) (rxn10060_c), EC 2.7.1.23
   NAD + TTP => NADP + H+ + dTDP  (cytosol)

31. nitrite oxidase (rxn14184_c)
   2 Nitrite + O2 => 2 Nitrate + 2 H+  (cytosol)

32. Hydrogen selenide:NADP+ oxidoreductase (rxn06418_c), EC 1.8.1.2
   3 H2O + 3 NADPH + Selenide => 3 NADP + 10 H+ + Selenite  (cytosol)

33. Nucleoside-Triphosphate Diphosphatase (rxn38855_c), EC 3.6.1.19
   H2O + ATP => PPi + 2 H+ + dGMP  (cytosol)

34. ubiquinol:O2 oxidoreductase (rxn16346_c), EC 1.10.3.10, 1.10.3.11
   O2 + 2 QH2 => 2 H2O + 2 Q  (cytosol)

35. phosphopantothenate-cysteine ligase (rxn10003_c)
   4-phosphopantothenate + CTP + L-Cysteine => Phosphate + H+ + CDP + (R)-4'-Phosphopantothenoyl-L-cysteine  (cytosol)

36. Lumped Orotate Synthesis (rxn34028_c), EC 1.3.3.1, 3.5.2.3
   0.5 O2 + H+ + N-Carbamoyl-L-aspartate => 2 H2O + Orotate  (cytosol)

37. Cofactor Pool (cofactor_rxn)
   0.005 Mn2+ + 0.005 Na+ + 0.005 K+ + 0.005 BIOT + 0.005 PAN + 0.005 Pyridoxol + 0.005 Folate + 0.005 Nicotinamide + 0.005 ABEE + 0.005 Riboflavin + 0.005 Thiamin + 0.005 Co2+ + 0.005 Mg + 0.005 Ca2+ + 0.005 Fe2+ + 0.005 Cl- + 0.005 Acetyl-CoA + 0.0005 CoA + 0.0005 FAD + 0.005 NAD + 0.005 NADH + 0.005 NADP + 0.005 NADPH + 0.005 ATP + 0.005 ADP + 0.5 Phosphate + 0.005 PPi + 0.005 GTP + 0.005 GDP => Cofactor Pool  (cytosol)

38. Fatty Acid Biosynthesis (N-C18:0) (rxn10954_c)
   16 NADPH + 15 H+ + Acetoacetyl-ACP + 7 Malonyl-acyl-carrierprotein- => 8 H2O + 16 NADP + 7 CO2 + 7 ACP + Octadecanoyl-ACP  (cytosol)

39. glycerol-3-phosphate acyltransferase (C18:0) (rxn08551_c), EC 2.3.1.15
   Octadecanoyl-ACP + H+ + Glycerol-3-phosphate => 1-octadecanoyl-sn-glycerol 3-phosphate + ACP  (cytosol)

40. 1-octadecanoyl-sn-glycerol 3-phosphate O-acyltransferase (n-C18:0) (rxn08088_c), EC 2.3.1.51
   1-octadecanoyl-sn-glycerol 3-phosphate + 2 H+ + Octadecanoyl-ACP => 1,2-dioctadecanoyl-sn-glycerol 3-phosphate + ACP  (cytosol)

41. CDP-diacylglycerol synthetase (n-C18:0) (rxn08311_c), EC 2.7.7.41
   1,2-dioctadecanoyl-sn-glycerol 3-phosphate + CTP => PPi + H+ + CDP-1,2-dioctadecanoylglycerol  (cytosol)

42. Phosphatidylglycerol synthase (n-C18:0) (rxn09113_c), EC 2.7.8.5
   CDP-1,2-dioctadecanoylglycerol + Glycerol-3-phosphate => Phosphatidylglycerophosphate dioctadecanoyl + CMP  (cytosol)

43. phosphatidylglycerol phosphate phosphatase (n-C18:0) (rxn09106_c), EC 3.1.3.27
   H2O + Phosphatidylglycerophosphate dioctadecanoyl => Phosphatidylglycerol dioctadecanoyl + Phosphate + H+  (cytosol)

44. Lipid composition (lipid_rxn)
   0.005 Phosphatidylglycerophosphate dihexadecanoyl + 0.005 Phosphatidylglycerophosphate ditetradecanoyl + 0.005 Phosphatidylglycerol dioctadecanoyl + 0.005 Diglucosyl-1,2 dipalmitoylglycerol + 0.005 Diglucosyl-1,2 dimyristoylglycerol + 0.005 Monoglucosyl-1,2 dipalmitoylglycerol + 0.005 Monoglucosyl-1,2 dimyristoylglycerol => Lipid  (cytosol)

45. glycerol-3-phosphate acyltransferase (C14:0) (rxn08547_c), EC 2.3.1.15
   Glycerol-3-phosphate + Myristoyl-ACP => 1-tetradecanoyl-sn-glycerol 3-phosphate + ACP  (cytosol)

46. 1-tetradecanoyl-sn-glycerol 3-phosphate O-acyltransferase (n-C14:0) (rxn08084_c), EC 2.3.1.51
   1-tetradecanoyl-sn-glycerol 3-phosphate + H+ + Myristoyl-ACP => 1,2-ditetradecanoyl-sn-glycerol 3-phosphate + ACP  (cytosol)

47. CDP-diacylglycerol synthetase (n-C14:0) (rxn08307_c), EC 2.7.7.41
   1,2-ditetradecanoyl-sn-glycerol 3-phosphate + CTP => CDP-1,2-ditetradecanoylglycerol + PPi + H+  (cytosol)

48. Phosphatidylglycerol synthase (n-C14:0) (rxn09109_c), EC 2.7.8.5
   Glycerol-3-phosphate + CDP-1,2-ditetradecanoylglycerol => Phosphatidylglycerophosphate ditetradecanoyl + CMP  (cytosol)

49. Phosphatidate phosphatase (n-C14:0) (rxn09063_c), EC 3.1.3.4
   H2O + 1,2-ditetradecanoyl-sn-glycerol 3-phosphate => Phosphate + H+ + 1,2-Diacyl-sn-glycerol ditetradecanoyl  (cytosol)

50. myristoyl-UDP-glucosyltransferase (monoglucosyl) (rxn10281_c)
   1,2-Diacyl-sn-glycerol ditetradecanoyl + UDP-glucose => Monoglucosyl-1,2 dimyristoylglycerol + UDP  (cytosol)

51. myristoyl-UDP-glucosyltransferase (diglucosyl) (rxn10272_c)
   UDP-glucose + Monoglucosyl-1,2 dimyristoylglycerol => Diglucosyl-1,2 dimyristoylglycerol + UDP  (cytosol)

52. DNA replication (dna_rxn)
   dATP + 0.5 dCTP + TTP + 0.5 dGTP + 4 ATP + H2O => DNA replication + 4 ADP + 4 Phosphate + PPi  (cytosol)

53. ribose 5-phosphate phosphatase (rxn39058_c)
   H2O + alpha-D-Ribose 5-phosphate => Phosphate + D-Ribose  (cytosol)

54. nicotinamide riboside kinase (rxn11355_c)
   D-Ribose + Nicotinamide + ATP => H2O + ADP + Nicotinamide ribonucleotide  (cytosol)

55. rxn44644_c, EC 2.7.2.2
   ATP + NH3 + H2CO3 => H2O + ADP + H+ + Carbamoylphosphate  (cytosol)

56. protoporphyrinogen oxidase anaerobic (rxn13893_c)
   ProtoporphyrinogenIX => 6 H+ + Protoporphyrin  (cytosol)

57. 4-amino-2-methyl-5-phosphomethylpyrimidine synthetase (rxn10095_c)
   H2O + AIR => 2 Formate + 4 H+ + 4-Amino-5-phosphomethyl-2-methylpyrimidine  (cytosol)

58. Glycerol-3-Phosphate: Acyl-Coa Acyltransferase (16:0) (rxn10202_c), EC 2.3.1.15
   H+ + Glycerol-3-phosphate + Palmitoyl-CoA => CoA + 1-hexadecanoyl-sn-glycerol 3-phosphate  (cytosol)

59. palmitoyl-1-acylglycerol-3-phosphate O-acyltransferase (rxn10211_c), EC 2.3.1.51
   1-hexadecanoyl-sn-glycerol 3-phosphate + Palmitoyl-CoA => CoA + 1,2-dihexadecanoyl-sn-glycerol 3-phosphate  (cytosol)

60. Phosphatidate phosphatase (n-C16:0) (rxn09065_c), EC 3.1.3.4
   1,2-dihexadecanoyl-sn-glycerol 3-phosphate + H2O => 1,2-Diacyl-sn-glycerol dihexadecanoyl + Phosphate + H+  (cytosol)

61. palmitoyl-UDP-glucosyltransferase (monoglucosyl) (rxn10280_c)
   UDP-glucose + 1,2-Diacyl-sn-glycerol dihexadecanoyl => UDP + Monoglucosyl-1,2 dipalmitoylglycerol  (cytosol)

62. palmitoyl-UDP-glucosyltransferase (diglucosyl) (rxn10271_c)
   Monoglucosyl-1,2 dipalmitoylglycerol + UDP-glucose => Diglucosyl-1,2 dipalmitoylglycerol + UDP  (cytosol)

63. CDP-diacylglycerol synthetase (n-C16:0) (rxn08309_c), EC 2.7.7.41
   CTP + 1,2-dihexadecanoyl-sn-glycerol 3-phosphate => CDP-1,2-dihexadecanoylglycerol + PPi + H+  (cytosol)

64. Phosphatidylglycerol synthase (n-C16:0) (rxn09111_c), EC 2.7.8.5
   Glycerol-3-phosphate + CDP-1,2-dihexadecanoylglycerol => CMP + Phosphatidylglycerophosphate dihexadecanoyl  (cytosol)

65. RNA transcription (rna_rxn)
   0.5 CTP + 0.5 UTP + 2 ATP + 0.5 GTP + H2O => RNA transcription + 2 ADP + 2 Phosphate + PPi  (cytosol)

66. Oxidative Phosphorylation (rxn33680_c)
   NADH + 0.5 O2 + ADP + Phosphate + 2 H+ => 2 H2O + ATP + NAD  (cytosol)

67. Sulfite Oxidase (rxn34006_c), EC 1.8.3.1
   Sulfate + H+ => 0.5 O2 + Sulfite  (cytosol)

68. acetyl-CoA:itaconate CoA-transferase (rxn40352_c)
   Acetyl-CoA + Itaconate => Acetate + Itaconyl-CoA  (cytosol)

69. rxn45586_c, EC 1.6.1.4
   NADH + 2 NADP + H+ + 2 Reduced-ferredoxins => NAD + 2 NADPH + 2 Oxidized-ferredoxins  (cytosol)

70. Acetyl-Coa Carboxylase (Biotin-Dependent) (rxn34705_c), EC 6.4.1.2
   Carboxybiotin-carboxyl-carrier protein + Acetyl-CoA <=> Malonyl-CoA + Holo-[carboxylase]  (cytosol)
   Genes: cpn:CPn0058 or cpn:CPn0414

71. biotin carboxylase (rxn34708_c), EC 6.3.4.14
   ATP + H2CO3 + Holo-[carboxylase] <=> ADP + Phosphate + H+ + Carboxybiotin-carboxyl-carrier protein  (cytosol)
   Genes: cpa:CP_0586